# beta-Lactam resistance - Streptococcus intermedius B196
KEGG pathway sib01501
Organism: Streptococcus intermedius B196 (Prokaryotes > Bacteria > Bacilli > Streptococcus)
Derived from the reference map by orthology, which does not show that the pathway is active here.
Class: Human Diseases > Drug resistance: antimicrobial

Interactions and regulation (reference wiring, genes placed by orthology)
SIR_0011 [ampC] inhibits beta-Lactam antibiotics.
beta-Lactam antibiotics inhibits pbp1a, SIR_1679 [pbp1b], SIR_0124 [pbp2A], pbp2b and pbp2X.
beta-Lactam antibiotics indirectly activates aliA group (aliA, amiA, amiC, amiD, amiE, amiF, SIR_1387 [oppA]).

Genes
SIR_0011: beta-lactamase class A [K01467; EC 3.5.2.6]
SIR_1387: putative extracellular solute-binding protein [K15580]
aliA (SIR_1511): oligopeptide-binding protein AliA [K15580]
amiA (SIR_1512): oligopeptide-binding protein AmiA [K15580]
amiC (SIR_1510): oligopeptide transport system permease protein AmiC [K15581]
amiD (SIR_1509): oligopeptide transport system permease protein AmiD [K15582]
amiE (SIR_1508): oligopeptide transport ATP-binding protein AmiE [K15583]
amiF (SIR_1507): oligopeptide transport ATP-binding protein AmiF [K10823]
pbp1a (SIR_1348): penicillin binding protein 1A [K05366; EC 2.4.99.28, 3.4.16.4]
SIR_1679: putative penicillin binding protein IIB [K03693]
SIR_0124: penicillin-binding protein [K12555; EC 2.4.99.28, 3.4.16.4]
pbp2b (SIR_0427): putative penicillin binding protein 2B [K00687]
pbp2X (SIR_1389): penicillin-binding protein 2/putative cell division protein FtsI [K12556]
